Lactobacillus ruminis ATCC 25644 (Tjmoutinho/Lactobacillus): Atrazine degradation
Organism: Ligilactobacillus ruminis ATCC 25644
4 reactions and 3 genes.
The model file names no subsystems; reactions are grouped by the subsystem or pathway that their identifiers have in BiGG, VMH, KEGG or MetaCyc, so a group may be only a fragment of its pathway.

reaction | equation | compartment | EC | gene rule | PMID
rxn04779_c: rxn04779 | H2O + H+ + Cyromazine <=> NH3 + N-Cyclopropylammeline | cytosol | 3.5.4.- | 525362_._3_._peg_._1460 | -
rxn04780_c: rxn04780 | H2O + H+ + N-Cyclopropylammeline <=> NH3 + N-Cyclopropylammelide | cytosol | 3.5.4.- | 525362_._3_._peg_._1460 | -
rxn04781_c: rxn04781 | H2O + H+ + N-Cyclopropylammelide <=> Cyanuric acid + Cyclopropylamine | cytosol | 3.5.4.- | 525362_._3_._peg_._1460 | -
rxn03849_c: biuret amidohydrolase | H2O + Biuret <=> NH3 + Allophanate | cytosol | 3.5.1.84 | 525362_._3_._peg_._1447 or 525362_._3_._peg_._155 | -